Organism: Rattus norvegicus
Category: Metabolic

## Description
A triglyceride (TG, triacylglycerol, TAG, or triacylglyceride) is an ester derived from glycerol and three fatty acids. Triglycerides are the main constituents of body fat in humans and other animals, as well as vegetable fat. They are also present in the blood to enable the bidirectional transference of adipose fat and blood glucose from the liver, and are a major component of human skin oils (Wikipedia). De novo biosynthesis of triglycerides is also known as the phosphatidic acid pathway, and it is mainly associated with the liver and adipose tissue. All membrane-localized enzymes are coloured dark green in the image. First, dihydroxyacetone phosphate (or glycerone phosphate) from glycolysis is used by the cytosolic enzyme glycerol-3-phosphate dehydrogenase [NAD(+)] to synthesize sn-glycerol 3-phosphate. Second, the mitochondrial outer membrane enzyme glycerol-3-phosphate acyltransferase esterifies an acyl-group to the sn-1 position of sn-glycerol 3-phosphate to form 1-acyl-sn-glycerol 3-phosphate (lysophosphatidic acid or LPA). The next three steps are localized to the endoplasmic reticulum membrane. The enzyme 1-acyl-sn-glycerol-3-phosphate acyltransferase converts LPA into phosphatidic acid (1,2-diacyl-sn-glycerol 3-phosphate) by esterifying an acyl-group to the sn-2 position of the glycerol backbone. Next, magnesium-dependent phosphatidate phosphatase catalyzes the conversion of phosphatidic acid into diacylglycerol. Last, the enzyme diacylglycerol O-acyltransferase synthesizes triacylglycerol from diacylglycerol and a fatty acyl-CoA.

## Reactions and transport
1. NADH + Dihydroxyacetone phosphate + Hydrogen Ion => NAD + Glycerol 3-phosphate; catalysed by Glycerol-3-phosphate dehydrogenase [NAD(+)], cytoplasmic (Gpd1l)
2. Linoleoyl-CoA + Glycerol 3-phosphate => Coenzyme A + LPA(18:2(9Z,12Z)/0:0); catalysed by Glycerol-3-phosphate acyltransferase 2, mitochondrial (Gpat2)
3. Transport: LPA(18:2(9Z,12Z)/0:0) [Mitochondrial Outer Membrane] => LPA(18:2(9Z,12Z)/0:0) [Endoplasmic Reticulum Membrane]
4. LPA(18:2(9Z,12Z)/0:0) + gamma-Linolenoyl-CoA => Coenzyme A + PA(18:2(9Z,12Z)/18:3(6Z,9Z,12Z)); catalysed by 1-acylglycerol-3-phosphate O-acyltransferase 1
5. PA(18:2(9Z,12Z)/18:3(6Z,9Z,12Z)) + Water => DG(18:2(9Z,12Z)/18:3(6Z,9Z,12Z)/0:0) + Phosphate; catalysed by Lipin 2
6. DG(18:2(9Z,12Z)/18:3(6Z,9Z,12Z)/0:0) + Osbondoyl-CoA => Coenzyme A + TG(18:2(9Z,12Z)/18:3(6Z,9Z,12Z)/22:5(4Z,7Z,10Z,13Z,16Z)); catalysed by Diacylglycerol O-acyltransferase (Dgat1)

## Linked pathways
Glycolysis via Dihydroxyacetone phosphate

## Proteins
Glycerol-3-phosphate dehydrogenase [NAD(+)] (Gpd1l, D3ZAP9); Glycerol-3-phosphate acyltransferase 2, mitochondrial (Gpat2, D3ZI76); 1-acylglycerol-3-phosphate O-acyltransferase 1; Lipin 2; Diacylglycerol O-acyltransferase 1 (Dgat1, Q9ERM3)

## Metabolites
Coenzyme A; DG(18:2(9Z,12Z)/18:3(6Z,9Z,12Z)/0:0); Dihydroxyacetone phosphate; Glycerol 3-phosphate; Hydrogen Ion; LPA(18:2(9Z,12Z)/0:0); Linoleoyl-CoA; NAD; NADH; Osbondoyl-CoA; PA(18:2(9Z,12Z)/18:3(6Z,9Z,12Z)); Phosphate; TG(18:2(9Z,12Z)/18:3(6Z,9Z,12Z)/22:5(4Z,7Z,10Z,13Z,16Z)); Water; gamma-Linolenoyl-CoA

Pathway: De Novo Triacylglycerol Biosynthesis TG(18:2(9Z,12Z)/18:3(6Z,9Z,12Z)/22:5(4Z,7Z,10Z,13Z,16Z)) (SMP0090687, PW091707)